Model Exported from COBRA Toolbox (emilpaulitz/PCM): MetaCyc:tetrapyrrole biosynthesis I (from glutamate)
Organism: an organism or community that the file does not name
6 reactions and 5 genes.

reaction | equation | compartment | EC | gene rule | PMID
(S)-4-Amino-5-oxopentanoate 4,5-aminomutase | S-4-Amino-5-oxopentanoate + 12.1637 prot_G00878 -> 5-Aminolevulinate | chloroplast | 5.4.3.8 | ATSah_0_3G44180 | -
porphobilinogen synthase | 2 5-Aminolevulinate + 0.671394 prot_G00354 -> 2 H2O, water + H+, proton + Porphobilinogen | chloroplast | 4.2.1.24 | ATSah_0_1G62090 | -
uroporphyrinogen I synthetase d0 | H2O, water + 4 Porphobilinogen + 37.9278 prot_G01550 -> Hydroxymethylbilane + 4 Ammonia | chloroplast | 2.5.1.61 | ATSah_0_5G16960 | -
URO-synthase_d0 | Hydroxymethylbilane + 0.00887047 prot_G00501 -> H2O, water + Uroporphyrinogen_III | chloroplast | 4.2.1.75 | ATSah_0_2G27090 | -
URO-synthase_d0 (reversible) | H2O, water + Uroporphyrinogen_III + 0.00887047 prot_G00501 -> Hydroxymethylbilane | chloroplast | 4.2.1.75 | ATSah_0_2G27090 | -
(S)-4-Amino-5-oxopentanoate 4,5-aminomutase | S-4-Amino-5-oxopentanoate + 12.2257 prot_G01285 -> 5-Aminolevulinate | chloroplast | 5.4.3.8 | ATSah_0_5G61680 | -

Genes: ATSah_0_1G62090, ATSah_0_3G44180, ATSah_0_5G61680, ATSah_0_5G16960, ATSah_0_2G27090